One subsystem of C1M14 (sirno/niche_expansion_data), a genome-scale metabolic model of an organism or community that the file does not name: 3 reactions and 2 genes.
The model file names no subsystems; reactions are grouped by the subsystem or pathway that their identifiers have in BiGG, VMH, KEGG or MetaCyc, so a group may be only a fragment of its pathway.

1. Beta-glucosidase, EC 3.2.1.74
   H2O + Cellobiose → 2 D-Glucose  (cytosol)
   Genes: SEED_fig_6666666_289154_peg_3180

2. Maltose 6  phosphate glucosidase, EC 3.2.1.122
   H2O + Maltose 6'-phosphate → D-Glucose 6-phosphate + D-Glucose  (cytosol)

3. Alpha,alpha-trehalase, EC 3.2.1.28
   H2O + Trehalose → 2 D-Glucose  (extracellular space)
   Genes: SEED_fig_6666666_289154_peg_3195

Genes: SEED_fig_6666666_289154_peg_3180, SEED_fig_6666666_289154_peg_3195

Subsystem: Starch and sucrose metabolism